Citrate cycle (TCA cycle) in Saccharomyces cerevisiae S288C
Subsystem of Model Exported from COBRA Toolbox (hongzhonglu/yeast_GEM_multi_omics_analysis), a genome-scale metabolic model of Saccharomyces cerevisiae S288C. It holds 19 reactions and 25 genes.

1. citrate to cis-aconitate(3-), cytoplasmic
   citrate <=> cis-aconitate + H2O  (cytoplasm)
   Genes: ACO1

2. cis-aconitate(3-) to isocitrate
   cis-aconitate + H2O <=> isocitrate  (cytoplasm)
   Genes: ACO1

3. isocitrate dehydrogenase (NADP)
   isocitrate + NADP(+) <=> 2-oxoglutarate + CO2 + NADPH  (cytoplasm)
   Genes: IDP2

4. fumarase, cytoplasmic
   fumarate + H2O <=> (S)-malate  (cytoplasm)
   Genes: FUM1

5. malate dehydrogenase, cytoplasmic
   (S)-malate + NAD <=> H+ + NADH + oxaloacetate  (cytoplasm)
   Genes: MDH2

6. malate dehydrogenase, peroxisomal
   (S)-malate + NAD <=> H+ + NADH + oxaloacetate  (cytoplasm)
   Genes: MDH3

7. citrate synthase, peroxisomal
   acetyl-CoA + H2O + oxaloacetate => citrate + CoA + H+  (cytoplasm)
   Genes: CIT2

8. cis-aconitate(3-) to isocitrate
   cis-aconitate + H2O <=> isocitrate  (cytoplasm)
   Genes: ACO1

9. isocitrate dehydrogenase (NAD+)
   isocitrate + NAD => 2-oxoglutarate + CO2 + NADH  (cytoplasm)
   Genes: IDH1 and IDH2

10. oxoglutarate dehydrogenase (lipoamide)
   2-oxoglutarate + H+ + lipoamide => CO2 + S(8)-succinyldihydrolipoamide  (cytoplasm)
   Genes: (KGD2 and LPD1 and KGD1 and KGD4) or (KGD2 and LPD1 and KGD1)

11. oxoglutarate dehydrogenase (dihydrolipoamide S-succinyltransferase)
   CoA + S(8)-succinyldihydrolipoamide => dihydrolipoamide + succinyl-CoA  (cytoplasm)
   Genes: (KGD2 and LPD1 and KGD1 and KGD4) or (KGD2 and LPD1 and KGD1)

12. succinate-CoA ligase (ADP-forming)
   ADP + phosphate + succinyl-CoA => ATP + CoA + succinate  (cytoplasm)
   Genes: LSC2 and LSC1

13. fumarate reductase
   FADH2 + fumarate <=> FAD + H+ + succinate  (cytoplasm)
   Genes: FRD1
   Note: model.S(606,350) curated (PR #222)

14. succinate dehydrogenase (ubiquinone-6)
   succinate + ubiquinone-6 <=> fumarate + ubiquinol-6  (cytoplasm)
   Genes: (SDH4 and SDH9 and SDH3 and SDH2) or (SDH4 and SDH3 and SDH1 and SDH2) or (SHH4 and SDH9 and SDH3 and SDH2)

15. fumarase
   fumarate + H2O <=> (S)-malate  (cytoplasm)
   Genes: FUM1

16. malate dehydrogenase
   (S)-malate + NAD <=> H+ + NADH + oxaloacetate  (cytoplasm)
   Genes: MDH1

17. citrate synthase
   acetyl-CoA + H2O + oxaloacetate => citrate + CoA + H+  (cytoplasm)
   Genes: CIT1 or CIT3

18. citrate to cis-aconitate(3-)
   citrate <=> cis-aconitate + H2O  (cytoplasm)
   Genes: ACO1

19. isocitrate dehydrogenase
   isocitrate + NADP(+) => 2-oxoglutarate + CO2 + NADPH  (cytoplasm)
   Genes: IDP1

Genes: ACO1, CIT1, CIT3, CIT2, FUM1, FRD1, IDH1, IDH2, IDP2, MDH1, MDH2, MDH3, KGD2, LPD1, KGD1, KGD4, SDH4, SDH9, SDH3, SDH2, SDH1, SHH4, LSC2, LSC1, IDP1